One subsystem of 565042.3 (emmamglass/ProbioticsAndWomensHealth), a genome-scale metabolic model of Bifidobacterium longum subsp. longum JCM 1217: 5 reactions and 7 genes.
The model file names no subsystems; reactions are grouped by the subsystem or pathway that their identifiers have in BiGG, VMH, KEGG or MetaCyc, so a group may be only a fragment of its pathway.
Identifiers like cgy:CGLY_10085 are KEGG genes, often of other species, which seem to stand in for this genome's matching genes.

1. Phosphoglycolate Phosphatase, Glyoxysomal, EC 3.1.3.18
   2-Phosphoglycolate + H2O => Glycolate + Phosphate  (cytosol)
   Genes: cgy:CGLY_10085 or blo:BL0744

2. Glycolate dehydrogenase (NAD), EC 1.1.1.26, 1.1.1.29, 1.1.99.14
   NAD + Glycolate <=> Glyoxalate + NADH + H+  (cytosol)
   Genes: kro:BVG79_p1000110

3. Formyltetrahydrofolate Hydrolase, EC 3.5.1.10
   H2O + 10-Formyltetrahydrofolate <=> Formate + H+ + Tetrahydrofolate  (cytosol)
   Genes: tbh:Tbon_13540

4. Aminomethyltransferase, EC 1.4.4.2, 1.8.1.4, 2.1.2.10
   NAD + Glycine + Tetrahydrofolate <=> NADH + CO2 + NH3 + 5-10-Methylenetetrahydrofolate  (cytosol)
   Genes: blo:BL1221 or blo:BL1074

5. 1,2-Ethanediol:Nad+ Oxidoreductase, EC 1.1.1.77
   1,2-Ethanediol + NAD <=> Glycolaldehyde + NADH + H+  (cytosol)
   Genes: blo:BL1673

Subsystem: Glyoxylate and dicarboxylate metabolism